# DNA replication - Cobetia sp. cqz5-12
KEGG pathway cobc03030
Organism: Cobetia sp. cqz5-12 (Prokaryotes > Bacteria > other Gammaproteobacteria > Cobetia)
Genes are placed on KEGG's reference pathway by orthology. The organism may not use every step.
Only part of this genome's gene assignments is listed here.
Class: Genetic Information Processing > Replication and repair

A complex network of interacting proteins and enzymes is required for DNA replication. Generally, DNA replication follows a multistep enzymatic pathway. At the DNA replication fork, a DNA helicase (DnaB or MCM complex) precedes the DNA synthetic machinery and unwinds the duplex parental DNA in cooperation with the SSB or RPA. On the leading strand, replication occurs continuously in a 5 to 3 direction, whereas on the lagging strand, DNA replication occurs discontinuously by synthesis and joining of short Okazaki fragments. In prokaryotes, the leading strand replication apparatus consists of a DNA polymerase (pol III core), a sliding clamp (beta), and a clamp loader (gamma delta complex). The DNA primase (DnaG) is needed to form RNA primers. Normally, during replication of the lagging-strand DNA template, an RNA primer is removed either by an RNase H or by the 5 to 3 exonuclease activity of DNA pol I, and the DNA ligase joins the Okazaki fragments. In eukaryotes, three DNA polymerases (alpha, delta, and epsilon) have been identified. DNA primase forms a permanent complex with DNA polymerase alpha. PCNA and RFC function as a clamp and a clamp loader. FEN 1 and RNase H1 remove the RNA from the Okazaki fragments and DNA ligase I joins the DNA.

Genes:
- ligA (F8A90_01885): (GenBank) NAD-dependent DNA ligase LigA [K01972; EC 6.5.1.2]
- dnaB (F8A90_01610): (GenBank) replicative DNA helicase [K02314; EC 5.6.2.3]
- F8A90_15135: DNA primase [K02316; EC 2.7.7.101]
- polA (F8A90_01090): (GenBank) DNA polymerase I [K02335; EC 2.7.7.7]
- dnaE (F8A90_15655): (GenBank) DNA polymerase III subunit alpha [K02337; EC 2.7.7.7]
- dnaN (F8A90_00010): (GenBank) DNA polymerase III subunit beta [K02338; EC 2.7.7.7]
- F8A90_01380: DNA polymerase III subunit chi [K02339; EC 2.7.7.7]
- F8A90_02970: DNA polymerase III subunit delta [K02340; EC 2.7.7.7]
- F8A90_04470: DNA polymerase III subunit delta' [K02341; EC 2.7.7.7]
- dnaQ (F8A90_08150): (GenBank) DNA polymerase III subunit epsilon [K02342; EC 2.7.7.7]
- F8A90_14775: 3'-5' exonuclease [K02342; EC 2.7.7.7]
- F8A90_13910: DNA polymerase III subunit gamma\/tau [K02343; EC 2.7.7.7]
- ssb (F8A90_16580): single-strand DNA-binding protein [K03111]
- rnhA (F8A90_08145): (GenBank) ribonuclease HI [K03469; EC 3.1.26.4]
- rnhB (F8A90_15660): (GenBank) ribonuclease HII [K03470; EC 3.1.26.4]
